Geraniol degradation in Klebsiella pneumoniae ATCC BAA 2146
Subsystem of AGORA2 Klebsiella pneumoniae ATCC BAA 2146, a genome-scale metabolic model of Klebsiella pneumoniae ATCC BAA 2146, version 2.01. It holds 3 reactions and 11 genes.
Reactions are grouped by the subsystem they have in other AGORA2 strains.

1. geranyl-diphosphate diphosphate-lyase [(3R)-linalool-forming]
   Geranyl diphosphate + H2O ⇌ (3R)-Linalool + Diphosphate  (cytoplasm)
   Genes: WP_004176651.1 or G000_RS20570

2. geranial:NAD+ oxidoreductase
   H2O + NAD+ + trans-Citral ⇌ Geranic acid + 2 H+ + NADH  (cytoplasm)
   Genes: G000_RS06565 or G000_RS17290 or WP_004199947.1 or WP_002920570.1 or WP_002913227.1

3. 3-hydroxy-5-methylhex-4-enoyl-CoA:NAD+ oxidoreductase
   3-Hydroxy-5-methylhex-4-enoyl-CoA + NAD+ ⇌ 5-Methyl-3-oxo-4-hexenoyl-CoA + H+ + NADH  (cytoplasm)
   Genes: G000_RS03925 or WP_071526697.1 or G000_RS12540 or G000_RS15875

Genes: WP_004176651.1, G000_RS20570, G000_RS06565, G000_RS17290, WP_004199947.1, WP_002920570.1, WP_002913227.1, G000_RS03925, WP_071526697.1, G000_RS12540, G000_RS15875